Lysine biosynthesis in Nitrospira defluvii
Subsystem of KBase model GCF_000196815.1, a genome-scale metabolic model of Nitrospira defluvii. It holds 7 reactions and 4 genes.
The model file names no subsystems; reactions are grouped by the subsystem or pathway that their identifiers have in BiGG, VMH, KEGG or MetaCyc, so a group may be only a fragment of its pathway.

- LL-2,6-Diaminopimelate <-> meso-2,6-Diaminopimelate in the cytosol. LL-2,6-Diaminoheptanedioate 2-epimerase (EC 5.1.1.7), encoded by NIDE_RS02755.
- ATP + meso-2,6-Diaminopimelate + UDP-N-acetylmuramoyl-L-alanyl-D-glutamate -> ADP + Phosphate + H+ + UDP-N-acetylmuramoyl-L-alanyl-D-gamma-glutamyl-meso-2-6-diaminopimelate in the cytosol. UDP-N-acetylmuramoyl-L-alanyl-D-glutamate:(L)-meso-2,6-diaminoheptanedioate gamma-ligase (ADP-forming) (EC 6.3.2.13), encoded by NIDE_RS03465.
- ATP + Ala-Ala + UDP-N-acetylmuramoyl-L-alanyl-D-gamma-glutamyl-meso-2-6-diaminopimelate -> ADP + Phosphate + H+ + UDP-N-acetylmuramoyl-L-alanyl-D-glutamyl-6-carboxy-L-lysyl-D-alanyl- D-alanine in the cytosol. UDP-N-acetylmuramoyl-L-alanyl-D-glutamyl-meso-2,6-diaminoheptanedioate:D-alanyl-D-alanine ligase(ADP-forming) (EC 6.3.2.10, 6.3.2.15), no gene assigned.
- H2O + NADP + meso-2,6-Diaminopimelate <-> NADPH + NH3 + H+ + L-2-Amino-6-oxopimelate in the cytosol. meso-2,6-diaminoheptanedioate:NADP+ oxidoreductase (deaminating) (EC 1.4.1.16), encoded by NIDE_RS17435.
- L-2-Amino-6-oxopimelate <-> H2O + H+ + tetrahydrodipicolinate in the cytosol. rxn03012 (EC 3.5.99.-), no gene assigned.
- H+ + meso-2,6-Diaminopimelate -> CO2 + L-Lysine in the cytosol. meso-2,6-diaminoheptanedioate carboxy-lyase (L-lysine-forming) (EC 4.1.1.20), encoded by NIDE_RS02235.
- NADPH + H+ + Dihydrodipicolinate -> NADP + tetrahydrodipicolinate in the cytosol. 2,3,4,5-Tetrahydrodipicolinate:NADP+ oxidoreductase (EC 1.3.1.26), no gene assigned.